# Biosynthesis of cofactors - Xiashengella succiniciproducens
KEGG pathway alkq01240
Organism: Xiashengella succiniciproducens (Prokaryotes > Bacteria > Bacteroidota > Xiashengella)
Genes are placed on KEGG's reference pathway by orthology. The organism may not use every step.
Class: Pathway map

Heme biosynthesis, plants and bacteria, glutamate => heme (module M00121, complete in this genome)
1. L-Glutamate => L-Glutamyl-tRNA(Glu). tRNA(Glu) + L-Glutamate + ATP <=> L-Glutamyl-tRNA(Glu) + Diphosphate + AMP (R05578, EC 6.1.1.17). Catalysed by glutamyl-tRNA synthetase: gltX (M9189_12315).
2. L-Glutamyl-tRNA(Glu) => (S)-4-Amino-5-oxopentanoate. L-Glutamyl-tRNA(Glu) + NADPH + H+ <=> (S)-4-Amino-5-oxopentanoate + tRNA(Glu) + NADP+ (R04109, EC 1.2.1.70). Catalysed by glutamyl-tRNA reductase: hemA (M9189_04940).
3. (S)-4-Amino-5-oxopentanoate => 5-Aminolevulinate. 5-Aminolevulinate <=> (S)-4-Amino-5-oxopentanoate (R02272, EC 5.4.3.8). Catalysed by glutamate-1-semialdehyde 2,1-aminomutase: hemL (M9189_04960).
4. 5-Aminolevulinate => Porphobilinogen. 2 5-Aminolevulinate <=> Porphobilinogen + 2 H2O (R00036, EC 4.2.1.24). Catalysed by porphobilinogen synthase: hemB (M9189_04955).
5. Porphobilinogen => Hydroxymethylbilane. 4 Porphobilinogen + H2O <=> Hydroxymethylbilane + 4 Ammonia (R00084, EC 2.5.1.61). Catalysed by hydroxymethylbilane synthase: hemC (M9189_04945).
6. Hydroxymethylbilane => Uroporphyrinogen III. Hydroxymethylbilane <=> Uroporphyrinogen III + H2O (R03165, EC 4.2.1.75). Catalysed by uroporphyrinogen-III synthase: M9189_00140, M9189_04950; uroporphyrinogen III methyltransferase / synthase: cobA (M9189_09680).
7. Uroporphyrinogen III => Coproporphyrinogen III. Uroporphyrinogen III <=> Coproporphyrinogen III + 4 CO2 (R03197, EC 4.1.1.37). Catalysed by uroporphyrinogen decarboxylase: hemE (M9189_04965).
8. Coproporphyrinogen III => Protoporphyrinogen IX. Coproporphyrinogen III + 2 S-Adenosyl-L-methionine <=> Protoporphyrinogen IX + 2 CO2 + 2 L-Methionine + 2 5'-Deoxyadenosine (R06895, EC 1.3.98.3). Catalysed by oxygen-independent coproporphyrinogen III oxidase: hemN (M9189_05140).
9. Protoporphyrinogen IX => Protoporphyrin. Protoporphyrinogen IX + 3 Oxygen <=> Protoporphyrin + 3 Hydrogen peroxide (R03222, EC 1.3.3.4). Catalysed by protoporphyrinogen/coproporphyrinogen III oxidase: hemG (M9189_05135).
10. Protoporphyrin => Heme. Protoporphyrin + Fe2+ <=> Heme + 2 H+ (R00310, EC 4.98.1.1). Catalysed by protoporphyrin/coproporphyrin ferrochelatase: hemH (M9189_08395).

Cobalamin biosynthesis, cobyrinate a,c-diamide => cobalamin (module M00122, complete in this genome)
1. Cob(II)yrinate a,c diamide => Adenosyl cobyrinate a,c diamide. 2 ATP + 2 Cob(II)yrinate a,c diamide + [Reduced NADPH---hemoprotein reductase] <=> 2 Triphosphate + 2 Adenosyl cobyrinate a,c diamide + [Oxidized NADPH---hemoprotein reductase] (R12184, EC 2.5.1.17). Catalysed by cob(I)alamin adenosyltransferase: M9189_09880.
2. Adenosyl cobyrinate a,c diamide => Adenosyl cobyrinate hexaamide. Adenosyl cobyrinate a,c diamide + 4 L-Glutamine + 4 ATP + 4 H2O <=> Adenosyl cobyrinate hexaamide + 4 L-Glutamate + 4 Orthophosphate + 4 ADP (R05225, EC 6.3.5.10). Catalysed by adenosylcobyric acid synthase: M9189_11770.
3. Adenosyl cobyrinate hexaamide => Adenosyl cobinamide. ATP + Adenosyl cobyrinate hexaamide + (R)-1-Aminopropan-2-ol <=> ADP + Orthophosphate + Adenosyl cobinamide (R07302, EC 6.3.1.10). Catalysed by adenosylcobinamide-phosphate synthase: cbiB (M9189_11780).
4. Adenosyl cobinamide => Adenosyl cobinamide phosphate. Adenosyl cobinamide + ATP <=> Adenosyl cobinamide phosphate + ADP (R05221, EC 2.7.1.156). Catalysed by adenosylcobinamide kinase / adenosylcobinamide-phosphate guanylyltransferase: cobU (M9189_11750). Alternatively: Adenosyl cobinamide + GTP <=> Adenosyl cobinamide phosphate + GDP (R06558, EC 2.7.1.156). Catalysed by adenosylcobinamide kinase / adenosylcobinamide-phosphate guanylyltransferase: cobU.
  Alternative to steps 3-4: Adenosyl cobyrinate hexaamide => Adenosyl cobinamide phosphate. Adenosyl cobyrinate hexaamide + D-1-Aminopropan-2-ol O-phosphate + ATP <=> Adenosyl cobinamide phosphate + ADP + Orthophosphate (R06529, EC 6.3.1.10). Catalysed by adenosylcobinamide-phosphate synthase: cbiB.
5. Adenosyl cobinamide phosphate => Adenosine-GDP-cobinamide. Adenosyl cobinamide phosphate + GTP <=> Adenosine-GDP-cobinamide + Diphosphate (R05222, EC 2.7.7.62). Catalysed by adenosylcobinamide kinase / adenosylcobinamide-phosphate guanylyltransferase: cobU.
6. New starting compound: Dimethylbenzimidazole => N1-(5-Phospho-alpha-D-ribosyl)-5,6-dimethylbenzimidazole. Nicotinate D-ribonucleotide + Dimethylbenzimidazole <=> Nicotinate + N1-(5-Phospho-alpha-D-ribosyl)-5,6-dimethylbenzimidazole + H+ (R04148, EC 2.4.2.21). Catalysed by nicotinate-nucleotide--dimethylbenzimidazole phosphoribosyltransferase: cobT (M9189_11755).
7. N1-(5-Phospho-alpha-D-ribosyl)-5,6-dimethylbenzimidazole => alpha-Ribazole. N1-(5-Phospho-alpha-D-ribosyl)-5,6-dimethylbenzimidazole + H2O <=> alpha-Ribazole + Orthophosphate (R04594, EC 3.1.3.73). Catalysed by alpha-ribazole phosphatase: cobC (M9189_11765).
8. Adenosine-GDP-cobinamide + alpha-Ribazole => Cobamide coenzyme. Cobamide coenzyme + GMP <=> Adenosine-GDP-cobinamide + alpha-Ribazole (R05223, EC 2.7.8.26). Catalysed by adenosylcobinamide-GDP ribazoletransferase: M9189_11760.

Tetrahydrofolate biosynthesis, GTP => THF (module M00126, complete in this genome)
1. GTP => Formamidopyrimidine nucleoside triphosphate. GTP + H2O <=> Formamidopyrimidine nucleoside triphosphate (R00428, EC 3.5.4.16). Catalysed by GTP cyclohydrolase IA: folE (M9189_11645).
2. Formamidopyrimidine nucleoside triphosphate => 2,5-Diaminopyrimidine nucleoside triphosphate. Formamidopyrimidine nucleoside triphosphate + H2O <=> 2,5-Diaminopyrimidine nucleoside triphosphate + Formate (R05046, EC 3.5.4.16). Catalysed by GTP cyclohydrolase IA: folE.
3. 2,5-Diaminopyrimidine nucleoside triphosphate <=> 2,5-Diamino-6-(5'-triphosphoryl-3',4'-trihydroxy-2'-oxopentyl)-amino-4-oxopyrimidine (R05048, EC 3.5.4.16). Catalysed by GTP cyclohydrolase IA: folE.
4. 2,5-Diamino-6-(5'-triphosphoryl-3',4'-trihydroxy-2'-oxopentyl)-amino-4-oxopyrimidine => 7,8-Dihydroneopterin 3'-triphosphate. 7,8-Dihydroneopterin 3'-triphosphate + H2O <=> 2,5-Diamino-6-(5'-triphosphoryl-3',4'-trihydroxy-2'-oxopentyl)-amino-4-oxopyrimidine (R04639, EC 3.5.4.16). Catalysed by GTP cyclohydrolase IA: folE.
5. 7,8-Dihydroneopterin 3'-triphosphate => Dihydroneopterin phosphate. Reaction R04638. No gene is listed for this step.
6. Dihydroneopterin phosphate => 7,8-Dihydroneopterin. Reaction R04621. No gene is listed for this step.
  Alternative to steps 5-6: 7,8-Dihydroneopterin 3'-triphosphate => 7,8-Dihydroneopterin. 7,8-Dihydroneopterin 3'-triphosphate + 3 H2O <=> 7,8-Dihydroneopterin + 3 Orthophosphate (R04620, EC 3.1.3.1). Catalysed by alkaline phosphatase: M9189_09760.
7. 7,8-Dihydroneopterin => 6-(Hydroxymethyl)-7,8-dihydropterin. 7,8-Dihydroneopterin <=> Glycolaldehyde + 6-(Hydroxymethyl)-7,8-dihydropterin (R03504, EC 4.1.2.25). Catalysed by 7,8-dihydroneopterin aldolase/epimerase/oxygenase: folB (M9189_12305).
8. 6-(Hydroxymethyl)-7,8-dihydropterin => 6-Hydroxymethyl-7,8-dihydropterin diphosphate. ATP + 6-(Hydroxymethyl)-7,8-dihydropterin <=> AMP + 6-Hydroxymethyl-7,8-dihydropterin diphosphate (R03503, EC 2.7.6.3). Catalysed by 2-amino-4-hydroxy-6-hydroxymethyldihydropteridine diphosphokinase: folK (M9189_12525).
9. From the product of step 7: 6-(Hydroxymethyl)-7,8-dihydropterin => Dihydropteroate. 6-(Hydroxymethyl)-7,8-dihydropterin + 4-Aminobenzoate <=> Dihydropteroate + H2O (R03066, EC 2.5.1.15). Catalysed by dihydropteroate synthase: folP (M9189_06560).
10. From the product of step 8: 6-Hydroxymethyl-7,8-dihydropterin diphosphate => Dihydropteroate. 6-Hydroxymethyl-7,8-dihydropterin diphosphate + 4-Aminobenzoate <=> Diphosphate + Dihydropteroate (R03067, EC 2.5.1.15). Catalysed by dihydropteroate synthase: folP.
11. Dihydropteroate => Dihydrofolate. ATP + Dihydropteroate + L-Glutamate <=> ADP + Orthophosphate + Dihydrofolate (R02237, EC 6.3.2.12, 6.3.2.17). Catalysed by dihydrofolate synthase / folylpolyglutamate synthase: M9189_11370.
12. Dihydrofolate <=> Tetrahydrofolate. Tetrahydrofolate + NAD+ <=> Dihydrofolate + NADH + H+ (R00936, EC 1.5.1.3). Catalysed by dihydrofolate reductase: M9189_01105. Alternatively: Tetrahydrofolate + NADP+ <=> Dihydrofolate + NADPH + H+ (R00939, EC 1.5.1.3). Catalysed by dihydrofolate reductase: M9189_01105.

De novo pyrimidine biosynthesis, glutamine (+ PRPP) => UMP (module M00051, complete in this genome)
1. L-Glutamine => Carbamoyl phosphate. 2 ATP + L-Glutamine + HCO3- + H2O <=> 2 ADP + Orthophosphate + L-Glutamate + Carbamoyl phosphate (R00575, EC 6.3.5.5). Catalysed by carbamoyl-phosphate synthase large subunit: carB (M9189_00025), carB (M9189_01975); carbamoyl-phosphate synthase small subunit: carA (M9189_02060).
2. Carbamoyl phosphate => N-Carbamoyl-L-aspartate. Carbamoyl phosphate + L-Aspartate <=> Orthophosphate + N-Carbamoyl-L-aspartate (R01397, EC 2.1.3.2). Catalysed by aspartate carbamoyltransferase catalytic subunit: pyrB (M9189_07295); aspartate carbamoyltransferase regulatory subunit: pyrI (M9189_07290).
3. N-Carbamoyl-L-aspartate => (S)-Dihydroorotate. (S)-Dihydroorotate + H2O <=> N-Carbamoyl-L-aspartate (R01993, EC 3.5.2.3). Catalysed by dihydroorotase: M9189_03555.
4. (S)-Dihydroorotate => Orotate. (S)-Dihydroorotate + Fumarate <=> Orotate + Succinate (R01867, EC 1.3.98.1). Catalysed by dihydroorotate dehydrogenase (fumarate): M9189_03830, M9189_05245, M9189_06755, M9189_09210. Alternatively: (S)-Dihydroorotate + NAD+ <=> Orotate + H+ + NADH (R01869, EC 1.3.1.14). Catalysed by dihydroorotate dehydrogenase electron transfer subunit: M9189_07215; dihydroorotate dehydrogenase (NAD+) catalytic subunit: M9189_07220.
5. Orotate + 5-Phospho-alpha-D-ribose 1-diphosphate => Orotidine 5'-phosphate. Orotidine 5'-phosphate + Diphosphate <=> Orotate + 5-Phospho-alpha-D-ribose 1-diphosphate (R01870, EC 2.4.2.10). Catalysed by orotate phosphoribosyltransferase: pyrE (M9189_01790).
6. Orotidine 5'-phosphate => UMP. Orotidine 5'-phosphate <=> UMP + CO2 (R00965, EC 4.1.1.23). Catalysed by orotidine-5'-phosphate decarboxylase: pyrF (M9189_09200).

Pyrimidine ribonucleotide biosynthesis, UMP => UDP/UTP,CDP/CTP (module M00052, complete in this genome)
1. UMP <=> UDP. ATP + UMP <=> ADP + UDP (R00158, EC 2.7.4.22). Catalysed by uridylate kinase: pyrH (M9189_12640).
2. UDP <=> UTP. ATP + UDP <=> ADP + UTP (R00156, EC 2.7.4.6). Catalysed by nucleoside-diphosphate kinase: ndk (M9189_07390).
3. UTP => CTP. ATP + UTP + Ammonia <=> ADP + Orthophosphate + CTP (R00571, EC 6.3.4.2). Catalysed by CTP synthase: M9189_08815. Alternatively: ATP + UTP + L-Glutamine + H2O <=> ADP + Orthophosphate + CTP + L-Glutamate (R00573, EC 6.3.4.2). Catalysed by CTP synthase: M9189_08815.
4. CTP <=> CDP. ATP + CDP <=> ADP + CTP (R00570, EC 2.7.4.6). Catalysed by nucleoside-diphosphate kinase: ndk.

NAD biosynthesis, aspartate => quinolinate => NAD (module M00115, complete in this genome)
1. L-Aspartate => Iminoaspartate. L-Aspartate + Oxygen <=> Iminoaspartate + Hydrogen peroxide (R00481, EC 1.4.3.16). Catalysed by L-aspartate oxidase: nadB (M9189_12875).
2. Iminoaspartate => Quinolinate. Quinolinate + 2 H2O + Orthophosphate <=> Iminoaspartate + Glycerone phosphate (R04292, EC 2.5.1.72). Catalysed by quinolinate synthase: nadA (M9189_00430).
3. Quinolinate => Nicotinate D-ribonucleotide. Nicotinate D-ribonucleotide + Diphosphate + CO2 <=> Quinolinate + 5-Phospho-alpha-D-ribose 1-diphosphate (R03348, EC 2.4.2.19). Catalysed by nicotinate-nucleotide pyrophosphorylase (carboxylating): nadC (M9189_02570).
4. Nicotinate D-ribonucleotide => Deamino-NAD+. ATP + Nicotinate D-ribonucleotide <=> Diphosphate + Deamino-NAD+ (R03005, EC 2.7.7.18). Catalysed by nicotinate-nucleotide adenylyltransferase: nadD (M9189_04230).
5. Deamino-NAD+ => NAD+. ATP + Deamino-NAD+ + L-Glutamine + H2O <=> AMP + Diphosphate + NAD+ + L-Glutamate (R00257, EC 6.3.5.1). Catalysed by NAD+ synthase (glutamine-hydrolysing): M9189_10710.

Coenzyme A biosynthesis, pantothenate => CoA (module M00120, complete in this genome)
1. Pantothenate => D-4'-Phosphopantothenate. ATP + Pantothenate <=> ADP + D-4'-Phosphopantothenate (R03018, EC 2.7.1.33). Catalysed by type III pantothenate kinase: M9189_03530.
2. D-4'-Phosphopantothenate => (R)-4'-Phosphopantothenoyl-L-cysteine. CTP + D-4'-Phosphopantothenate + L-Cysteine <=> CMP + Diphosphate + (R)-4'-Phosphopantothenoyl-L-cysteine (R04231, EC 6.3.2.5). Catalysed by phosphopantothenoylcysteine decarboxylase / phosphopantothenate---cysteine ligase: coaBC (M9189_08750).
3. (R)-4'-Phosphopantothenoyl-L-cysteine => Pantetheine 4'-phosphate. (R)-4'-Phosphopantothenoyl-L-cysteine <=> Pantetheine 4'-phosphate + CO2 (R03269, EC 4.1.1.36). Catalysed by phosphopantothenoylcysteine decarboxylase / phosphopantothenate---cysteine ligase: coaBC.
4. Pantetheine 4'-phosphate => Dephospho-CoA. ATP + Pantetheine 4'-phosphate <=> Diphosphate + Dephospho-CoA (R03035, EC 2.7.7.3). Catalysed by pantetheine-phosphate adenylyltransferase: coaD (M9189_01850).
5. Dephospho-CoA => CoA. ATP + Dephospho-CoA <=> ADP + CoA (R00130, EC 2.7.1.24). Catalysed by dephospho-CoA kinase: coaE (M9189_08045).

Adenine ribonucleotide biosynthesis, IMP => ADP,ATP (module M00049, complete in this genome)
1. IMP => N6-(1,2-Dicarboxyethyl)-AMP. GTP + IMP + L-Aspartate <=> GDP + Orthophosphate + N6-(1,2-Dicarboxyethyl)-AMP (R01135, EC 6.3.4.4). Catalysed by adenylosuccinate synthase: M9189_03970.
2. N6-(1,2-Dicarboxyethyl)-AMP => AMP. N6-(1,2-Dicarboxyethyl)-AMP <=> Fumarate + AMP (R01083, EC 4.3.2.2). Catalysed by adenylosuccinate lyase: purB (M9189_07750).
3. AMP => ADP. ATP + AMP <=> 2 ADP (R00127, EC 2.7.4.3). Catalysed by adenylate kinase: M9189_01760.
4. ADP => ATP. ATP + NDP <=> ADP + Nucleoside triphosphate (R00331, EC 2.7.4.6). Catalysed by nucleoside-diphosphate kinase: ndk.

C1-unit interconversion, prokaryotes (module M00140, complete in this genome)
1. Tetrahydrofolate => 5,10-Methylenetetrahydrofolate. 5,10-Methylenetetrahydrofolate + Glycine + H2O <=> Tetrahydrofolate + L-Serine (R00945, EC 2.1.2.1). Catalysed by glycine hydroxymethyltransferase: M9189_04725.
2. 5,10-Methylenetetrahydrofolate <=> 5,10-Methenyltetrahydrofolate. 5,10-Methylenetetrahydrofolate + NADP+ <=> 5,10-Methenyltetrahydrofolate + NADPH (R01220, EC 1.5.1.5). Catalysed by methylenetetrahydrofolate dehydrogenase (NADP+) / methenyltetrahydrofolate cyclohydrolase: M9189_06990.
3. 5,10-Methenyltetrahydrofolate <=> 10-Formyltetrahydrofolate. 5,10-Methenyltetrahydrofolate + H2O <=> 10-Formyltetrahydrofolate + H+ (R01655, EC 3.5.4.9). Catalysed by methylenetetrahydrofolate dehydrogenase (NADP+) / methenyltetrahydrofolate cyclohydrolase: M9189_06990.
4. 10-Formyltetrahydrofolate => Tetrahydrofolate. Tetrahydrofolate + Formate + ATP <=> ADP + Orthophosphate + 10-Formyltetrahydrofolate (R00943, EC 6.3.4.3). Catalysed by formate--tetrahydrofolate ligase: M9189_12555.

Lipoic acid biosynthesis, plants and bacteria, octanoyl-ACP => dihydrolipoyl-E2/H (module M00881, complete in this genome)
1. Octanoyl-[acp] => [Lipoyl-carrier protein E2]-N6-octanoyl-L-lysine. Octanoyl-[acp] + Lipoyl-carrier protein E2 <=> [Lipoyl-carrier protein E2]-N6-octanoyl-L-lysine + Acyl-carrier protein (R12427, EC 2.3.1.181). Catalysed by lipoyl(octanoyl) transferase: lipB (M9189_01070).
2. [Lipoyl-carrier protein E2]-N6-octanoyl-L-lysine => Enzyme N6-(dihydrolipoyl)lysine. [Lipoyl-carrier protein E2]-N6-octanoyl-L-lysine + [Fe-S] cluster scaffold protein carrying a [4Fe-4S]2+ cluster + 2 S-Adenosyl-L-methionine + 2 Reduced [2Fe-2S] ferredoxin + 8 H+ <=> Enzyme N6-(dihydrolipoyl)lysine + [Fe-S] cluster scaffold protein + 2 Hydrogen sulfide + 4 Fe2+ + 2 L-Methionine + 2 5'-Deoxyadenosine + 2 Oxidized [2Fe-2S] ferredoxin (R12423, EC 2.8.1.8). Catalysed by lipoyl synthase: lipA (M9189_01065).
3. From the substrate of step 1: Octanoyl-[acp] => [Glycine cleavage system H]-N6-octanoyl-L-lysine. Octanoyl-[acp] + Glycine cleavage system H <=> [Glycine cleavage system H]-N6-octanoyl-L-lysine + Acyl-carrier protein (R12428, EC 2.3.1.181). Catalysed by lipoyl(octanoyl) transferase: lipB.
4. [Glycine cleavage system H]-N6-octanoyl-L-lysine => Dihydrolipoylprotein. [Glycine cleavage system H]-N6-octanoyl-L-lysine + [Fe-S] cluster scaffold protein carrying a [4Fe-4S]2+ cluster + 2 S-Adenosyl-L-methionine + 2 Reduced [2Fe-2S] ferredoxin + 8 H+ <=> Dihydrolipoylprotein + [Fe-S] cluster scaffold protein + 2 Hydrogen sulfide + 4 Fe2+ + 2 L-Methionine + 2 5'-Deoxyadenosine + 2 Oxidized [2Fe-2S] ferredoxin (R12424, EC 2.8.1.8). Catalysed by lipoyl synthase: lipA.

Riboflavin biosynthesis, plants and bacteria, GTP => riboflavin/FMN/FAD (module M00125, partly present)
1. GTP => 2,5-Diamino-6-(5-phospho-D-ribosylamino)pyrimidin-4(3H)-one. GTP + 4 H2O <=> Formate + 2,5-Diamino-6-(5-phospho-D-ribosylamino)pyrimidin-4(3H)-one + 2 Orthophosphate (R00425, EC 3.5.4.25). Catalysed by 3,4-dihydroxy 2-butanone 4-phosphate synthase / GTP cyclohydrolase II: M9189_03825.
2. 2,5-Diamino-6-(5-phospho-D-ribosylamino)pyrimidin-4(3H)-one => 5-Amino-6-(5'-phosphoribosylamino)uracil. 2,5-Diamino-6-(5-phospho-D-ribosylamino)pyrimidin-4(3H)-one + H2O <=> 5-Amino-6-(5'-phosphoribosylamino)uracil + Ammonia (R03459, EC 3.5.4.26). Catalysed by diaminohydroxyphosphoribosylaminopyrimidine deaminase / 5-amino-6-(5-phosphoribosylamino)uracil reductase: ribD (M9189_01700).
3. 5-Amino-6-(5'-phosphoribosylamino)uracil => 5-Amino-6-(5'-phospho-D-ribitylamino)uracil. 5-Amino-6-(5'-phospho-D-ribitylamino)uracil + NADP+ <=> 5-Amino-6-(5'-phosphoribosylamino)uracil + NADPH + H+ (R03458, EC 1.1.1.193). Catalysed by diaminohydroxyphosphoribosylaminopyrimidine deaminase / 5-amino-6-(5-phosphoribosylamino)uracil reductase: ribD.
4. 5-Amino-6-(5'-phospho-D-ribitylamino)uracil => 5-Amino-6-(1-D-ribitylamino)uracil. Reaction R07280. No gene is listed for this step.
5. New starting compound: D-Ribulose 5-phosphate => L-3,4-Dihydroxybutan-2-one 4-phosphate. D-Ribulose 5-phosphate <=> L-3,4-Dihydroxybutan-2-one 4-phosphate + Formate (R07281, EC 4.1.99.12). Catalysed by 3,4-dihydroxy 2-butanone 4-phosphate synthase / GTP cyclohydrolase II: M9189_03825.
6. 5-Amino-6-(1-D-ribitylamino)uracil + L-3,4-Dihydroxybutan-2-one 4-phosphate => 6,7-Dimethyl-8-(D-ribityl)lumazine. 5-Amino-6-(1-D-ribitylamino)uracil + L-3,4-Dihydroxybutan-2-one 4-phosphate <=> 6,7-Dimethyl-8-(D-ribityl)lumazine + 2 H2O + Orthophosphate (R04457, EC 2.5.1.78). Catalysed by 6,7-dimethyl-8-ribityllumazine synthase: ribH (M9189_07410).
7. 6,7-Dimethyl-8-(D-ribityl)lumazine => Riboflavin. 2 6,7-Dimethyl-8-(D-ribityl)lumazine <=> Riboflavin + 5-Amino-6-(1-D-ribitylamino)uracil (R00066, EC 2.5.1.9). Catalysed by riboflavin synthase: M9189_12460.
8. Riboflavin => FMN. ATP + Riboflavin <=> ADP + FMN (R00549, EC 2.7.1.26). Catalysed by riboflavin kinase / FMN adenylyltransferase: M9189_01445.
9. FMN => FAD. ATP + FMN <=> Diphosphate + FAD (R00161, EC 2.7.7.2). Catalysed by riboflavin kinase / FMN adenylyltransferase: M9189_01445.

Pimeloyl-ACP biosynthesis, BioC-BioH pathway, malonyl-ACP => pimeloyl-ACP (module M00572, partly present)
1. Malonyl-[acyl-carrier protein] => Malonyl-[acp] methyl ester. Reaction R09543. No gene is listed for this step.
2. Malonyl-[acp] methyl ester => 3-Ketoglutaryl-[acp] methyl ester. Malonyl-[acp] methyl ester + Malonyl-[acyl-carrier protein] <=> 3-Ketoglutaryl-[acp] methyl ester + CO2 + Acyl-carrier protein (R10115, EC 2.3.1.179, 2.3.1.41). Catalysed by 3-oxoacyl-[acyl-carrier-protein] synthase I: M9189_10910, M9189_10925, M9189_10955, M9189_11050; 3-oxoacyl-[acyl-carrier-protein] synthase II: fabF (M9189_11855).
3. 3-Ketoglutaryl-[acp] methyl ester => 3-Hydroxyglutaryl-[acp] methyl ester. 3-Ketoglutaryl-[acp] methyl ester + NADPH + H+ <=> 3-Hydroxyglutaryl-[acp] methyl ester + NADP+ (R10116, EC 1.1.1.100). Catalysed by 3-oxoacyl-[acyl-carrier protein] reductase: fabG (M9189_04880), fabG (M9189_11035).
4. 3-Hydroxyglutaryl-[acp] methyl ester => Enoylglutaryl-[acp] methyl ester. 3-Hydroxyglutaryl-[acp] methyl ester <=> Enoylglutaryl-[acp] methyl ester + H2O (R10117, EC 4.2.1.59). Catalysed by 3-hydroxyacyl-[acyl-carrier-protein] dehydratase: M9189_10885.
5. Enoylglutaryl-[acp] methyl ester => Glutaryl-[acp] methyl ester. Enoylglutaryl-[acp] methyl ester + NADPH + H+ <=> Glutaryl-[acp] methyl ester + NADP+ (R10118, EC 1.3.1.10). Catalysed by enoyl-[acyl-carrier protein] reductase I: M9189_08735.
6. Glutaryl-[acp] methyl ester => 3-Ketopimeloyl-[acp] methyl ester. Glutaryl-[acp] methyl ester + Malonyl-[acyl-carrier protein] <=> 3-Ketopimeloyl-[acp] methyl ester + CO2 + Acyl-carrier protein (R10119, EC 2.3.1.179, 2.3.1.41). Catalysed by 3-oxoacyl-[acyl-carrier-protein] synthase I: M9189_10910, M9189_10925, M9189_10955, M9189_11050; 3-oxoacyl-[acyl-carrier-protein] synthase II: fabF.
7. 3-Ketopimeloyl-[acp] methyl ester => 3-Hydroxypimeloyl-[acp] methyl ester. 3-Ketopimeloyl-[acp] methyl ester + NADPH + H+ <=> 3-Hydroxypimeloyl-[acp] methyl ester + NADP+ (R10120, EC 1.1.1.100). Catalysed by 3-oxoacyl-[acyl-carrier protein] reductase: fabG.
8. 3-Hydroxypimeloyl-[acp] methyl ester => Enoylpimeloyl-[acp] methyl ester. 3-Hydroxypimeloyl-[acp] methyl ester <=> Enoylpimeloyl-[acp] methyl ester + H2O (R10121, EC 4.2.1.59). Catalysed by 3-hydroxyacyl-[acyl-carrier-protein] dehydratase: M9189_10885.
9. Enoylpimeloyl-[acp] methyl ester => Pimeloyl-[acyl-carrier protein] methyl ester. Enoylpimeloyl-[acp] methyl ester + NADPH + H+ <=> Pimeloyl-[acyl-carrier protein] methyl ester + NADP+ (R10122, EC 1.3.1.10). Catalysed by enoyl-[acyl-carrier protein] reductase I: M9189_08735.
10. Pimeloyl-[acyl-carrier protein] methyl ester => Pimeloyl-[acyl-carrier protein]. Reaction R09725. No gene is listed for this step.

Heme biosynthesis, bacteria, glutamyl-tRNA => coproporphyrin III => heme (module M00926, partly present)
1. L-Glutamyl-tRNA(Glu) => (S)-4-Amino-5-oxopentanoate. Reaction R04109 (hemA), as in step 2 of module M00121.
2. (S)-4-Amino-5-oxopentanoate => 5-Aminolevulinate. Reaction R02272 (hemL), as in step 3 of module M00121.
3. 5-Aminolevulinate => Porphobilinogen. Reaction R00036 (hemB), as in step 4 of module M00121.
4. Porphobilinogen => Hydroxymethylbilane. Reaction R00084 (hemC), as in step 5 of module M00121.
5. Hydroxymethylbilane => Uroporphyrinogen III. Reaction R03165 (M9189_00140, M9189_04950, cobA), as in step 6 of module M00121.
6. Uroporphyrinogen III => Coproporphyrinogen III. Reaction R03197 (hemE), as in step 7 of module M00121.
7. Coproporphyrinogen III => Coproporphyrin III. Coproporphyrinogen III + 3 Oxygen <=> Coproporphyrin III + 3 Hydrogen peroxide (R04178, EC 1.3.3.15). Catalysed by protoporphyrinogen/coproporphyrinogen III oxidase: hemG.
8. Coproporphyrin III => Fe-coproporphyrin III. Fe-coproporphyrin III + 2 H+ <=> Coproporphyrin III + Fe2+ (R11329, EC 4.99.1.9). Catalysed by protoporphyrin/coproporphyrin ferrochelatase: hemH.
9. Fe-coproporphyrin III => Heme. Reaction R11522. No gene is listed for this step.

Siroheme biosynthesis, glutamyl-tRNA => siroheme (module M00846, partly present)
1. L-Glutamyl-tRNA(Glu) => (S)-4-Amino-5-oxopentanoate. Reaction R04109 (hemA), as in step 2 of module M00121.
2. (S)-4-Amino-5-oxopentanoate => 5-Aminolevulinate. Reaction R02272 (hemL), as in step 3 of module M00121.
3. 5-Aminolevulinate => Porphobilinogen. Reaction R00036 (hemB), as in step 4 of module M00121.
4. Porphobilinogen => Hydroxymethylbilane. Reaction R00084 (hemC), as in step 5 of module M00121.
5. Hydroxymethylbilane => Uroporphyrinogen III. Reaction R03165 (M9189_00140, M9189_04950, cobA), as in step 6 of module M00121.
6. Uroporphyrinogen III => Precorrin 2. 2 S-Adenosyl-L-methionine + Uroporphyrinogen III <=> 2 S-Adenosyl-L-homocysteine + Precorrin 2 (R03194, EC 2.1.1.107). Catalysed by uroporphyrinogen III methyltransferase / synthase: cobA.
7. Precorrin 2 => Sirohydrochlorin. Precorrin 2 + NAD+ <=> Sirohydrochlorin + NADH + H+ (R03947, EC 1.3.1.76). Catalysed by precorrin-2 dehydrogenase: M9189_09685.
8. Sirohydrochlorin => Siroheme. Reaction R02864. No gene is listed for this step.

Menaquinone biosynthesis, chorismate (+ polyprenyl-PP) => menaquinol (module M00116, partly present)
1. Chorismate <=> Isochorismate. Reaction R01717. No gene is listed for this step.
2. Isochorismate => 2-Succinyl-5-enolpyruvyl-6-hydroxy-3-cyclohexene-1-carboxylate. Isochorismate + 2-Oxoglutarate <=> 2-Succinyl-5-enolpyruvyl-6-hydroxy-3-cyclohexene-1-carboxylate + CO2 (R08165, EC 2.2.1.9). Catalysed by 2-succinyl-5-enolpyruvyl-6-hydroxy-3-cyclohexene-1-carboxylate synthase: menD (M9189_08530).
3. 2-Succinyl-5-enolpyruvyl-6-hydroxy-3-cyclohexene-1-carboxylate => (1R,6R)-6-Hydroxy-2-succinylcyclohexa-2,4-diene-1-carboxylate. Reaction R08166. No gene is listed for this step.
4. (1R,6R)-6-Hydroxy-2-succinylcyclohexa-2,4-diene-1-carboxylate => 2-Succinylbenzoate. Reaction R04031. No gene is listed for this step.
5. 2-Succinylbenzoate => 2-Succinylbenzoyl-CoA. ATP + 2-Succinylbenzoate + CoA <=> AMP + Diphosphate + 2-Succinylbenzoyl-CoA (R04030, EC 6.2.1.26). Catalysed by o-succinylbenzoate---CoA ligase: M9189_08495.
6. 2-Succinylbenzoyl-CoA => 1,4-Dihydroxy-2-naphthoyl-CoA. 2-Succinylbenzoyl-CoA <=> 1,4-Dihydroxy-2-naphthoyl-CoA + H2O (R07263, EC 4.1.3.36). Catalysed by naphthoate synthase: menB (M9189_08535).
7. 1,4-Dihydroxy-2-naphthoyl-CoA => 1,4-Dihydroxy-2-naphthoate. Reaction R07262. No gene is listed for this step.
8. 1,4-Dihydroxy-2-naphthoate + all-trans-Polyprenyl diphosphate => Demethylmenaquinol. all-trans-Polyprenyl diphosphate + 1,4-Dihydroxy-2-naphthoate <=> Demethylmenaquinol + Diphosphate + CO2 (R10757, EC 2.5.1.74). Catalysed by 1,4-dihydroxy-2-naphthoate polyprenyltransferase: M9189_08390.
9. Demethylmenaquinol => Menaquinol. Demethylmenaquinol + S-Adenosyl-L-methionine <=> Menaquinol + S-Adenosyl-L-homocysteine (R09736, EC 2.1.1.163). Catalysed by demethylmenaquinone methyltransferase / 2-methoxy-6-polyprenyl-1,4-benzoquinol methylase: ubiE (M9189_08945).

Pantothenate biosynthesis, valine/L-aspartate => pantothenate (module M00119, partly present)
1. L-Valine <=> 3-Methyl-2-oxobutanoic acid. L-Valine + 2-Oxoglutarate <=> 3-Methyl-2-oxobutanoic acid + L-Glutamate (R01214, EC 2.6.1.42). Catalysed by branched-chain amino acid aminotransferase: M9189_00170, M9189_09345.
2. 3-Methyl-2-oxobutanoic acid => 2-Dehydropantoate. 5,10-Methylenetetrahydrofolate + 3-Methyl-2-oxobutanoic acid + H2O <=> Tetrahydrofolate + 2-Dehydropantoate (R01226, EC 2.1.2.11). Catalysed by 3-methyl-2-oxobutanoate hydroxymethyltransferase: panB (M9189_03750).
3. 2-Dehydropantoate => (R)-Pantoate. Reaction R02472. No gene is listed for this step.
4. New starting compound: L-Aspartate => beta-Alanine. L-Aspartate <=> beta-Alanine + CO2 (R00489, EC 4.1.1.11). Catalysed by aspartate 1-decarboxylase: M9189_12440.
5. (R)-Pantoate + beta-Alanine => Pantothenate. ATP + (R)-Pantoate + beta-Alanine <=> AMP + Diphosphate + Pantothenate (R02473, EC 6.3.2.1). Catalysed by pantoate--beta-alanine ligase: panC (M9189_12445).

Pyridoxal phosphate biosynthesis, erythrose-4P => pyridoxal-P (module M00124, partly present)
1. D-Erythrose 4-phosphate <=> 4-Phospho-D-erythronate. Reaction R01825. No gene is listed for this step.
2. 4-Phospho-D-erythronate <=> 2-Oxo-3-hydroxy-4-phosphobutanoate. 4-Phospho-D-erythronate + NAD+ <=> 2-Oxo-3-hydroxy-4-phosphobutanoate + NADH + H+ (R04210, EC 1.1.1.290). Catalysed by erythronate-4-phosphate dehydrogenase: M9189_00900.
3. 2-Oxo-3-hydroxy-4-phosphobutanoate <=> O-Phospho-4-hydroxy-L-threonine. O-Phospho-4-hydroxy-L-threonine + 2-Oxoglutarate <=> 2-Oxo-3-hydroxy-4-phosphobutanoate + L-Glutamate (R05085, EC 2.6.1.52). Catalysed by phosphoserine aminotransferase: serC (M9189_06735).
4. O-Phospho-4-hydroxy-L-threonine => 2-Amino-3-oxo-4-phosphonooxybutyrate. Reaction R05681. No gene is listed for this step.
5. 2-Amino-3-oxo-4-phosphonooxybutyrate => 3-Amino-2-oxopropyl phosphate. Reaction R07406. No gene is listed for this step.
6. 3-Amino-2-oxopropyl phosphate => Pyridoxine phosphate. 3-Amino-2-oxopropyl phosphate + 1-Deoxy-D-xylulose 5-phosphate <=> Pyridoxine phosphate + Orthophosphate + 2 H2O (R05838, EC 2.6.99.2). Catalysed by pyridoxine 5-phosphate synthase: M9189_02430.
7. Pyridoxine phosphate => Pyridoxal phosphate. Pyridoxine phosphate + Oxygen <=> Hydrogen peroxide + Pyridoxal phosphate (R00278, EC 1.4.3.5). Catalysed by pyridoxamine 5'-phosphate oxidase: pdxH (M9189_01250).

Thiamine biosynthesis, archaea, AIR (+ NAD+) => TMP/TPP (module M00896, partly present)
1. Glycine + NAD+ => ADP-5-ethyl-4-methylthiazole-2-carboxylate. Reaction R12026. No gene is listed for this step.
2. ADP-5-ethyl-4-methylthiazole-2-carboxylate => 2-(2-Carboxy-4-methylthiazol-5-yl)ethyl phosphate. Reaction R10711. No gene is listed for this step.
3. New starting compound: Aminoimidazole ribotide => 4-Amino-2-methyl-5-(phosphooxymethyl)pyrimidine. Reaction R03472. No gene is listed for this step.
4. 4-Amino-2-methyl-5-(phosphooxymethyl)pyrimidine => 4-Amino-5-hydroxymethyl-2-methylpyrimidine diphosphate. ATP + 4-Amino-2-methyl-5-(phosphooxymethyl)pyrimidine <=> ADP + 4-Amino-5-hydroxymethyl-2-methylpyrimidine diphosphate (R04509, EC 2.7.4.7). Catalysed by hydroxymethylpyrimidine/phosphomethylpyrimidine kinase: thiD (M9189_03680).
5. 4-Amino-5-hydroxymethyl-2-methylpyrimidine diphosphate + 2-(2-Carboxy-4-methylthiazol-5-yl)ethyl phosphate => Thiamin monophosphate. 4-Amino-5-hydroxymethyl-2-methylpyrimidine diphosphate + 2-(2-Carboxy-4-methylthiazol-5-yl)ethyl phosphate <=> Thiamin monophosphate + Diphosphate + CO2 (R10712, EC 2.5.1.3). Catalysed by thiamine-phosphate pyrophosphorylase: thiE (M9189_03690).
6. Thiamin monophosphate => Thiamin diphosphate. ATP + Thiamin monophosphate <=> ADP + Thiamin diphosphate (R00617, EC 2.7.4.16). Catalysed by thiamine-monophosphate kinase: thiL (M9189_06965), thiL (M9189_12100).

Further reactions
  Sirohydrochlorin => Cobalt-sirohydrochlorin. Sirohydrochlorin + Cobalt ion <=> Cobalt-sirohydrochlorin + 2 H+ (R05807, EC 4.99.1.3). Catalysed by sirohydrochlorin cobaltochelatase: M9189_00340.
  2-Methoxy-6-all-trans-polyprenyl-1,4-benzoquinol => 5-Methoxy-2-methyl-3-(all-trans-polyprenyl)benzene-1,4-diol. S-Adenosyl-L-methionine + 2-Methoxy-6-all-trans-polyprenyl-1,4-benzoquinol <=> S-Adenosyl-L-homocysteine + 5-Methoxy-2-methyl-3-(all-trans-polyprenyl)benzene-1,4-diol (R09737, EC 2.1.1.201). Catalysed by demethylmenaquinone methyltransferase / 2-methoxy-6-polyprenyl-1,4-benzoquinol methylase: ubiE.
  D-Fructose 6-phosphate => D-Mannose 6-phosphate. D-Mannose 6-phosphate <=> D-Fructose 6-phosphate (R00772, EC 5.3.1.8). Catalysed by mannose-6-phosphate isomerase: M9189_02295.
  UDP-glucose => UDP-glucuronate. UDP-glucose + H2O + 2 NAD+ <=> UDP-glucuronate + 2 NADH + 2 H+ (R00286, EC 1.1.1.22). Catalysed by UDPglucose 6-dehydrogenase: M9189_12330.
  beta-D-Glucuronoside => D-Glucuronate. H2O + beta-D-Glucuronoside <=> D-Glucuronate + Alcohol (R01478, EC 3.2.1.31). Catalysed by beta-glucuronidase: M9189_02520.
  Thiamin monophosphate => Thiamine. Thiamin monophosphate + H2O <=> Thiamine + Orthophosphate (R02135, EC 3.1.3.1). Catalysed by alkaline phosphatase: M9189_09760.
  3-Aminopropanal => beta-Alanine. 3-Aminopropanal + NAD+ + H2O <=> beta-Alanine + NADH + H+ (R00904, EC 1.2.1.3). Catalysed by aldehyde dehydrogenase (NAD+): M9189_07715.
  L-Glutamate => gamma-L-Glutamyl-L-cysteine. ATP + L-Glutamate + L-Cysteine <=> ADP + Orthophosphate + gamma-L-Glutamyl-L-cysteine (R00894, EC 6.3.2.2). Catalysed by glutamate---cysteine ligase: M9189_04325.
  Chorismate => 4-Amino-4-deoxychorismate. Chorismate + L-Glutamine <=> 4-Amino-4-deoxychorismate + L-Glutamate (R01716, EC 2.6.1.85). Catalysed by para-aminobenzoate synthetase component I: M9189_08320.
  Phylloquinone => Phylloquinol. Phylloquinone + NADH + H+ <=> Phylloquinol + NAD+ (R03816, EC 1.6.5.2). Catalysed by NAD(P)H dehydrogenase (quinone): M9189_06375, M9189_07005; NAD(P)H dehydrogenase (quinone): M9189_07485.
  GTP => 7,8-Dihydroneopterin 3'-triphosphate. GTP + H2O <=> 7,8-Dihydroneopterin 3'-triphosphate + Formate (R00424, EC 3.5.4.16). Catalysed by GTP cyclohydrolase IA: folE.
  7,8-Dihydroneopterin 3'-triphosphate => 6-Pyruvoyltetrahydropterin. 7,8-Dihydroneopterin 3'-triphosphate <=> 6-Pyruvoyltetrahydropterin + Triphosphate (R04286, EC 4.2.3.12). Catalysed by 6-pyruvoyltetrahydropterin/6-carboxytetrahydropterin synthase: M9189_00345.
  4-Methyl-5-(2-phosphooxyethyl)thiazole + 4-Amino-5-hydroxymethyl-2-methylpyrimidine diphosphate => Thiamin monophosphate. 4-Amino-5-hydroxymethyl-2-methylpyrimidine diphosphate + 4-Methyl-5-(2-phosphooxyethyl)thiazole <=> Diphosphate + Thiamin monophosphate (R03223, EC 2.5.1.3). Catalysed by thiamine-phosphate pyrophosphorylase: thiE.
  Menaquinone => Menaquinol. Menaquinone + H+ + NADH <=> Menaquinol + NAD+ (R02964, EC 1.6.5.2). Catalysed by NAD(P)H dehydrogenase (quinone): M9189_06375, M9189_07005; NAD(P)H dehydrogenase (quinone): M9189_07485.
  NAD+ => NADP+. ATP + NAD+ <=> ADP + NADP+ (R00104, EC 2.7.1.23). Catalysed by NAD+ kinase: M9189_02445.
  6-Hydroxymethyl-7,8-dihydropterin diphosphate => N-[(7,8-Dihydropterin-6-yl)methyl]-4-(beta-D-ribofuranosyl)aniline 5'-phosphate. 6-Hydroxymethyl-7,8-dihydropterin diphosphate + 4-(beta-D-Ribofuranosyl)aniline 5'-phosphate <=> N-[(7,8-Dihydropterin-6-yl)methyl]-4-(beta-D-ribofuranosyl)aniline 5'-phosphate + Diphosphate (R10339, EC 2.5.1.105). Catalysed by 7,8-dihydropterin-6-yl-methyl-4-(beta-D-ribofuranosyl)aminobenzene 5'-phosphate synthase: M9189_02950.
  Dihydrofolate <=> Folate. Dihydrofolate + NAD+ <=> Folate + NADH + H+ (R02235, EC 1.5.1.3). Catalysed by dihydrofolate reductase: M9189_01105.
  Folate => Tetrahydrofolate. Tetrahydrofolate + 2 NAD+ <=> Folate + 2 NADH + 2 H+ (R00937, EC 1.5.1.3). Catalysed by dihydrofolate reductase: M9189_01105.
  Tetrahydrofolate <=> THF-L-glutamate. ATP + Tetrahydrofolate + L-Glutamate <=> ADP + Orthophosphate + THF-L-glutamate (R00942, EC 6.3.2.17). Catalysed by dihydrofolate synthase / folylpolyglutamate synthase: M9189_11370.
  Folate => Tetrahydrofolate. Tetrahydrofolate + 2 NADP+ <=> Folate + 2 NADPH + 2 H+ (R00940, EC 1.5.1.3). Catalysed by dihydrofolate reductase: M9189_01105.
  Dihydrofolate <=> Folate. Dihydrofolate + NADP+ <=> Folate + NADPH + H+ (R02236, EC 1.5.1.3). Catalysed by dihydrofolate reductase: M9189_01105.
  UDP-glucuronate <=> UDP-D-galacturonate (R01385, EC 5.1.3.6). Catalysed by UDP-glucuronate 4-epimerase: M9189_00605.
  Thiamine => 5-(2-Hydroxyethyl)-4-methylthiazole + 4-Amino-5-hydroxymethyl-2-methylpyrimidine. Thiamine + H2O <=> 4-Amino-5-hydroxymethyl-2-methylpyrimidine + 5-(2-Hydroxyethyl)-4-methylthiazole + H+ (R02133, EC 3.5.99.2). Catalysed by thiaminase (transcriptional activator TenA): M9189_03685.
  4-Amino-5-hydroxymethyl-2-methylpyrimidine => 4-Amino-2-methyl-5-(phosphooxymethyl)pyrimidine. ATP + 4-Amino-5-hydroxymethyl-2-methylpyrimidine <=> ADP + 4-Amino-2-methyl-5-(phosphooxymethyl)pyrimidine (R03471, EC 2.7.1.49). Catalysed by hydroxymethylpyrimidine/phosphomethylpyrimidine kinase: thiD.
  5-(2-Hydroxyethyl)-4-methylthiazole => 4-Methyl-5-(2-phosphooxyethyl)thiazole. ATP + 5-(2-Hydroxyethyl)-4-methylthiazole <=> ADP + 4-Methyl-5-(2-phosphooxyethyl)thiazole (R04448, EC 2.7.1.50). Catalysed by hydroxyethylthiazole kinase: thiM (M9189_03695).
  Enzyme N6-(dihydrolipoyl)lysine <=> Enzyme N6-(lipoyl)lysine. Enzyme N6-(dihydrolipoyl)lysine + NAD+ <=> Enzyme N6-(lipoyl)lysine + NADH + H+ (R07618, EC 1.8.1.4). Catalysed by dihydrolipoyl dehydrogenase: M9189_03425, lpdA (M9189_09180).
  L-Methionine => S-Adenosyl-L-methionine. Orthophosphate + Diphosphate + S-Adenosyl-L-methionine <=> ATP + L-Methionine + H2O (R00177, EC 2.5.1.6). Catalysed by S-adenosylmethionine synthetase: metK (M9189_12485).
  Nicotinamide => Nicotinate. Nicotinamide + H2O <=> Nicotinate + Ammonia (R01268, EC 3.5.1.19). Catalysed by nicotinamidase/pyrazinamidase: pncA (M9189_06960).
  Cob(I)alamin => Cobamide coenzyme. ATP + Cob(I)alamin <=> Triphosphate + Cobamide coenzyme (R01492, EC 2.5.1.17). Catalysed by cob(I)alamin adenosyltransferase: M9189_09880.
  Octanoic acid => [Lipoyl-carrier protein E2]-N6-octanoyl-L-lysine. ATP + Octanoic acid + Lipoyl-carrier protein E2 <=> [Lipoyl-carrier protein E2]-N6-octanoyl-L-lysine + AMP + Diphosphate (R12429, EC 6.3.1.20). Catalysed by lipoate---protein ligase: M9189_00365.
  7,8-Dihydrobiopterin => Tetrahydrobiopterin. Tetrahydrobiopterin + NADP+ <=> 7,8-Dihydrobiopterin + NADPH + H+ (R11765, EC 1.5.1.3). Catalysed by dihydrofolate reductase: M9189_01105.
  THF-polyglutamate <=> THF-polyglutamate. ATP + THF-polyglutamate(n) + L-Glutamate <=> ADP + Orthophosphate + THF-polyglutamate(n+1) (R04241, EC 6.3.2.17). Catalysed by dihydrofolate synthase / folylpolyglutamate synthase: M9189_11370.

Modules complete in this genome
  Tetrahydrofolate biosynthesis, GTP => THF (M00126)
  Adenine ribonucleotide biosynthesis, IMP => ADP,ATP (M00049)
  De novo pyrimidine biosynthesis, glutamine (+ PRPP) => UMP (M00051)
  Pyrimidine ribonucleotide biosynthesis, UMP => UDP/UTP,CDP/CTP (M00052)
  C1-unit interconversion, prokaryotes (M00140)
  NAD biosynthesis, aspartate => quinolinate => NAD (M00115)
  Coenzyme A biosynthesis, pantothenate => CoA (M00120)
  Heme biosynthesis, plants and bacteria, glutamate => heme (M00121)
  Cobalamin biosynthesis, cobyrinate a,c-diamide => cobalamin (M00122)
  Lipoic acid biosynthesis, plants and bacteria, octanoyl-ACP => dihydrolipoyl-E2/H (M00881)
